Cardiolipin Biosynthesis CL(i-15:0/i-16:0/i-16:0/25:0) (SMP0518246, PW545719)

Organism: Mus musculus
Category: Metabolite Pathway / Metabolic
Propagated by homology from PW465952

Description:
Cardiolipin (CL) is an important component of the inner mitochondrial membrane where it constitutes about 20% of the total lipid composition. It is essential for the optimal function of numerous enzymes that are involved in mitochondrial energy metabolism (Wikipedia). Cardiolipin biosynthesis occurs mainly in the mitochondria, but there also exists an alternative synthesis route for CDP-diacylglycerol that takes place in the endoplasmic reticulum. This second route may supplement this pathway. All membrane-localized enzymes are coloured dark green in the image. First, dihydroxyacetone phosphate (or glycerone phosphate) from glycolysis is used by the cytosolic enzyme glycerol-3-phosphate dehydrogenase [NAD(+)] to synthesize sn-glycerol 3-phosphate. Second, the mitochondrial outer membrane enzyme glycerol-3-phosphate acyltransferase esterifies an acyl-group to the sn-1 position of sn-glycerol 3-phosphate to form 1-acyl-sn-glycerol 3-phosphate (lysophosphatidic acid or LPA). Third, the enzyme 1-acyl-sn-glycerol-3-phosphate acyltransferase converts LPA into phosphatidic acid (PA or 1,2-diacyl-sn-glycerol 3-phosphate) by esterifying an acyl-group to the sn-2 position of the glycerol backbone. PA is then transferred to the inner mitochondrial membrane to continue cardiolipin synthesis. Fourth, magnesium-dependent phosphatidate cytidylyltransferase catalyzes the conversion of PA into CDP-diacylglycerol. Fifth, CDP-diacylglycerol--glycerol-3-phosphate 3-phosphatidyltransferase synthesizes phosphatidylglycerophosphate (PGP). Sixth, phosphatidylglycerophosphatase and protein-tyrosine phosphatase dephosphorylates PGP to form phosphatidylglycerol (PG). Last, cardiolipin synthase catalyzes the synthesis of cardiolipin by transferring a phosphatidyl group from a second CDP-diacylglycerol to PG. It requires a divalent metal cation cofactor.

Reactions among these elements:
1. Dihydroxyacetone phosphate + NADH => Glycerol 3-phosphate + NAD; catalysed by Glycerol-3-phosphate dehydrogenase [NAD(+)], cytoplasmic (Gpd1)
2. Isopentadecanoyl-CoA + Glycerol 3-phosphate => Coenzyme A + LysoPA(i-15:0/0:0); catalysed by Glycerol-3-phosphate acyltransferase

Proteins:
Glycerol-3-phosphate dehydrogenase [NAD(+)], cytoplasmic (Gpd1, P13707); Glycerol-3-phosphate dehydrogenase [NAD(+)], cytoplasmic (Gpd1, Q5DTS5); 1-Acyl-sn-glycerol-3-phosphate acyltransferase epsilon (Agpat5, Q9D1E8); 1-acyl-sn-glycerol-3-phosphate acyltransferase epsilon (Agpat5, Q8CGN6); Phosphatidate cytidylyltransferase 2 (Cds2, Q99L43); Phosphatidate cytidylyltransferase 2 (Cds2, Q6NSU1); CDP-diacylglycerol--glycerol-3-phosphate 3-phosphatidyltransferase, mitochondrial (Pgs1, Q8BHF7); CDP-diacylglycerol--glycerol-3-phosphate 3-phosphatidyltransferase, mitochondrial (Pgs1, Q8R4R7); Phosphatidylglycerophosphatase and protein-tyrosine phosphatase 1 (Ptpmt1, Q66GT5); Phosphatidylglycerophosphatase and protein-tyrosine phosphatase 1 (Ptpmt1, Q9D622); Glycerol-3-phosphate acyltransferase; Cardiolipin synthase

Genes in the diagram:
Gpam, Crls1

Metabolites:
CDP-DG(i-15:0/i-16:0); Coenzyme A; Cytidine monophosphate; Cytidine triphosphate; Dihydroxyacetone phosphate; Glycerol 3-phosphate; Hydrogen Ion; Isohexadecanoyl-CoA; Isopentadecanoyl-CoA; LysoPA(i-15:0/0:0); NAD; NADH; PG(16:0/16:0); Phosphate; Pyrophosphate; Water

References:
PMID 3027100, PMID 3755721, PMID 3015943, PMID 1721057, PMID 16682971, PMID 16141072